Cardiolipin Biosynthesis CL(10:0/13:0/16:0/17:0) (SMP0177042, PW178734)

Organism: Homo sapiens
Category: Metabolite Pathway / Metabolic

Summary:
Cardiolipin (CL) is an important component of the inner mitochondrial membrane where it constitutes about 20% of the total lipid composition. It is essential for the optimal function of numerous enzymes that are involved in mitochondrial energy metabolism (Wikipedia). Cardiolipin biosynthesis occurs mainly in the mitochondria, but there also exists an alternative synthesis route for CDP-diacylglycerol that takes place in the endoplasmic reticulum. This second route may supplement this pathway. All membrane-localized enzymes are coloured dark green in the image. First, dihydroxyacetone phosphate (or glycerone phosphate) from glycolysis is used by the cytosolic enzyme glycerol-3-phosphate dehydrogenase [NAD(+)] to synthesize sn-glycerol 3-phosphate. Second, the mitochondrial outer membrane enzyme glycerol-3-phosphate acyltransferase esterifies an acyl-group to the sn-1 position of sn-glycerol 3-phosphate to form 1-acyl-sn-glycerol 3-phosphate (lysophosphatidic acid or LPA). Third, the enzyme 1-acyl-sn-glycerol-3-phosphate acyltransferase converts LPA into phosphatidic acid (PA or 1,2-diacyl-sn-glycerol 3-phosphate) by esterifying an acyl-group to the sn-2 position of the glycerol backbone. PA is then transferred to the inner mitochondrial membrane to continue cardiolipin synthesis. Fourth, magnesium-dependent phosphatidate cytidylyltransferase catalyzes the conversion of PA into CDP-diacylglycerol. Fifth, CDP-diacylglycerol--glycerol-3-phosphate 3-phosphatidyltransferase synthesizes phosphatidylglycerophosphate (PGP). Sixth, phosphatidylglycerophosphatase and protein-tyrosine phosphatase dephosphorylates PGP to form phosphatidylglycerol (PG). Last, cardiolipin synthase catalyzes the synthesis of cardiolipin by transferring a phosphatidyl group from a second CDP-diacylglycerol to PG. It requires a divalent metal cation cofactor.

Proteins:
Glycerol-3-phosphate dehydrogenase [NAD(+)], cytoplasmic (GPD1, P21695); 1-Acyl-sn-glycerol-3-phosphate acyltransferase epsilon (AGPAT5, Q9NUQ2); Phosphatidate cytidylyltransferase 2 (CDS2, O95674); CDP-diacylglycerol--glycerol-3-phosphate 3-phosphatidyltransferase, mitochondrial (PGS1, Q32NB8); Phosphatidylglycerophosphatase and protein-tyrosine phosphatase 1 (PTPMT1, Q8WUK0); Cardiolipin synthase (CRLS1, Q9UJA2); Glycerol-3-phosphate acyltransferase

Genes in the diagram:
GPAM

Metabolites:
Coenzyme A; Cytidine monophosphate; Cytidine triphosphate; Decanoyl-CoA; Dihydroxyacetone phosphate; Glycerol 3-phosphate; Hydrogen Ion; LysoPA(10:0/0:0); NAD; NADH; PA(10:0/13:0); PG(16:0/16:0); Phosphate; Pyrophosphate; Tridecanoyl-CoA; Water

Reactions among these elements:
1. Dihydroxyacetone phosphate + NADH => Glycerol 3-phosphate + NAD; catalysed by Glycerol-3-phosphate dehydrogenase [NAD(+)], cytoplasmic (GPD1)
2. Decanoyl-CoA + Glycerol 3-phosphate => Coenzyme A + LysoPA(10:0/0:0); catalysed by Glycerol-3-phosphate acyltransferase (GPAM), glycerol-3-phosphate acyltransferase
3. LysoPA(10:0/0:0) + Tridecanoyl-CoA => Coenzyme A + PA(10:0/13:0); catalysed by 1-Acyl-sn-glycerol-3-phosphate acyltransferase epsilon

References:
PMID 16678169, PMID 21173190, PMID 22409430, PMID 16460752, PMID 24549054, PMID 7772607, PMID 14702039, PMID 17974005